AGORA2 Helicobacter pylori BCS100H1, a genome-scale metabolic model of Helicobacter pylori BCS100H1: subsystems with one or two reactions
Reactions are grouped by the subsystem they have in other AGORA2 strains.

Ascorbate and aldarate metabolism
- 2-Dehydro-3-deoxy-L-pentonate -> 2,5-Dioxopentanoate + H2O in the cytoplasm. 2-Dehydro-3-deoxy-L-arabinonate hydro-lyase (EC 4.2.1.43), encoded by HPBCS100H1_RS03915 or WP_000659886.1.
- L-gulono-1,4-lactone + H2O <-> L-gulonate + H+ in the cytoplasm. L-Gulono-1,4-lactone lactonohydrolase, encoded by WP_000173936.1.

Benzoate degradation
- 2-Hydroxymuconate <-> 4-Oxalocrotonate in the cytoplasm. 4-oxalocrotonate tautomerase (EC 5.3.2.6), encoded by HPBCS100H1_RS07395.

Butanoate metabolism
- 2-Oxoglutarate + H+ + NADH <-> 2-hydroxyglutarate + NAD+ in the cytoplasm. 2-hydroxyglutarate dehydrogenase (EC 1.1.99.2), encoded by HPBCS100H1_RS06475 or WP_000285165.1.

Zeatin biosynthesis
- ATP + Dimethylallyl diphosphate + H+ <-> Isopentenyladenosine-5-triphosphate + Diphosphate in the cytoplasm. 2-Isopentenyl-diphosphate:ATP delta2-isopentenyltransferase, encoded by HPBCS100H1_RS07275 or WP_000601398.1.
- ADP + Dimethylallyl diphosphate + H+ <-> Isopnetenyladenosine-5-diphosphate + Diphosphate in the cytoplasm. 2-Isopentenyl-diphosphate:ADP delta2-isopentenyltransferase, encoded by WP_000601398.1 or HPBCS100H1_RS07275.

Carbon fixation pathways in prokaryotes
- 3-hydroxypropanoyl-CoA(4-) <-> H2O + acryloyl-CoA(4-) in the cytoplasm. 3-Hydroxypropionyl-CoA hydro-lyase, encoded by WP_001987373.1 or HPBCS100H1_RS00750.

Aminobenzoate degradation
- 4-hydroxybenzoate + H+ <-> CO2 + Phenol in the cytoplasm. 4 hydroxybenzoate carboxy lyase phenol forming, encoded by WP_000226145.1.
- Benzamide + H2O -> benzoate + Ammonium in the cytoplasm. Acylamide aminohydrolase (EC 3.5.1.4), encoded by HPBCS100H1_RS01875.

Plant polysaccharide degradation
- Apigenin 7-O-beta-D-glucoside + UDP-apiose <-> Apigenin 7-O-[beta-D-apiosyl-(1->2)-beta-D-glucoside] + H+ + UDP in the cytoplasm. UDP-apiose:apigenin 7-O-beta-D-glucoside 2-O-beta-D-apiofuranosyltransferase, encoded by HPBCS100H1_RS01810.

Steroid metabolism
- Acetyl-CoA + cortisol <-> CoA + Hydrocortisone acetate in the cytoplasm. Acetyl-CoA:cortisol O-acetyltransferase, encoded by WP_000886326.1.

Nucleotide salvage pathway
- Adenine + 5-Phospho-alpha-D-ribose 1-diphosphate -> AMP + Diphosphate in the cytoplasm. Adenine Phosphoribosyltransferase (EC 2.4.2.7, 2.4.2.8), encoded by WP_001006117.1 or HPBCS100H1_RS04740.
- Guanine + 5-Phospho-alpha-D-ribose 1-diphosphate -> GMP + Diphosphate in the cytoplasm. Guanine Phosphoribosyltransferase (EC 2.4.2.22, 2.4.2.7, 2.4.2.8), encoded by HPBCS100H1_RS00105.

Atrazine degradation
- Biuret + H2O <-> Allophanate + Ammonium in the cytoplasm. biuret amidohydrolase, encoded by HPBCS100H1_RS03425 or WP_001185885.1.
- Biuret + H2O + H+ <-> CO2 + Ammonium + Urea in the cytoplasm. Biuret amidohydrolase, encoded by WP_001185885.1 or HPBCS100H1_RS03425.

Transport, extracellular
- Benzamide [extracellular] <-> Benzamide [periplasm]. Benzamide diffusion extracellular to periplasm, no gene assigned.

Oxidative phosphorylation
- 2 Ferrocytochrome C + Hydrogen peroxide + 2 H+ -> 2 Ferricytochrome c + 2 H2O in the cytoplasm. Cytochrome c peroxidase (EC 1.11.1.5), encoded by WP_000881299.1.
- H2O + Diphosphate -> H+ + 2 phosphate in the cytoplasm. Inorganic Diphosphatase (EC 3.6.1.1), encoded by HPBCS100H1_RS04490 or ppa.

Squalene and cholesterol synthesis
- (R)-5-Diphosphomevalonate + ATP -> ADP + CO2 + Isopentenyl diphosphate + phosphate in the cytoplasm. Diphosphomevalonate Decarboxylase, Cytosol, encoded by WP_001987637.1.
- Farnesyl diphosphate <-> alpha-Farnesene + Diphosphate in the cytoplasm. (2E,6E)-farnesyl-diphosphate diphosphate-lyase(alpha-farnesene-forming), encoded by HPBCS100H1_RS02715 or WP_001094068.1.

Methane metabolism
- alpha,beta-Dihydroxyethyl-ThDP + formaldehyde <-> glycerone + H+ + Thiamine diphosphate in the cytoplasm. alpha,beta-Dihydroxyethyl-TPP:formaldehyde glycolaldehydetransferase, encoded by WP_001987466.1.
- formaldehyde + D-xylulose 5-phosphate(2-) <-> glycerone + Glyceraldehyde 3-phosphate in the cytoplasm. D-Xylulose-5-phosphate:formaldehyde glycolaldehydetransferase, encoded by WP_001987466.1.

tRNA Charging
- L-Glutamyl-tRNA(Glu) + H+ + NADPH -> L-Glutamate 1-semialdehyde + NADP+ + tRNA (Glu) in the cytoplasm. glutamyl-tRNA reductase (EC 1.2.1.70), encoded by HPBCS100H1_RS01600 or WP_000418362.1.
- ATP + L-glutamate + tRNA (Glu) -> AMP + L-Glutamyl-tRNA(Glu) + Diphosphate in the cytoplasm. Glutamyl-tRNA synthetase (EC 6.1.1.17), encoded by HPBCS100H1_RS00720.

Glyoxylate and dicarboxylate metabolism
- glycolate + O2 -> glyoxylate + Hydrogen peroxide in the cytoplasm. Glycolate oxidase (EC 1.1.3.15), encoded by HPBCS100H1_RS06780.
- O2 + (S)-2-Hydroxy acid <-> 2-Oxocarboxylate + Hydrogen peroxide in the cytoplasm. (S)-2-Hydroxy-acid:oxygen 2-oxidoreductase, encoded by HPBCS100H1_RS06780.

Geraniol degradation
- H2O + NAD+ + trans-Citral <-> Geranic acid + 2 H+ + NADH in the cytoplasm. geranial:NAD+ oxidoreductase, encoded by HPBCS100H1_RS07035 or WP_000860852.1.

Sphingolipid metabolism
- H2O + sphingomyelin betaine -> choline phosphate(1-) + N-acylsphingosine + H+ in the cytoplasm. Sphingomyelin Phosphodiesterase (EC 3.1.4.12), encoded by HPBCS100H1_RS06520 or WP_001233588.1.

Selenoamino acid metabolism
- H2O + selenomethionine <-> 2-Oxobutanoate + Methaneselenol + Ammonium in the cytoplasm. Cystathionine Gamma-Lyase (EC 4.4.1.1), encoded by 981210.3.1354.peg.
- Selenohomocysteine + L-serine -> H2O + Selenocystathionine in the cytoplasm. Selanocystathionine Beta-Synthase (EC 4.2.1.22), encoded by HPBCS100H1_RS06535.

Histidine metabolism
- H2O + Indole-3-acetamide -> indole-3-acetate + Ammonium in the cytoplasm. iad[c] amidohydrolase (EC 3.5.1.4), encoded by HPBCS100H1_RS01875.
- 4-Imidazolone-5-propanoate + H2O -> N-Formimidoyl-L-glutamate + H+ in the cytoplasm. Imidazolonepropionase (EC 3.5.2.7), encoded by WP_000604445.1 or HPBCS100H1_RS05500.

Taurine and hypotaurine metabolism
- L-cysteate(1-) + H+ -> CO2 + Taurine in the cytoplasm. 3-Sulfoalanine Carboxy-Lyase (EC 4.1.1.15, 4.1.1.29), encoded by HPBCS100H1_RS03295 or speA.
- L-arginine + Taurine <-> Ornithine + Taurocyamine in the cytoplasm. L-arginine:taurine amidinotransferase, encoded by HPBCS100H1_RS05265 or WP_001155133.1.

Histone phosphorylation
- Protein serine <-> [Protein]-D-serine in the cytoplasm. [Protein]-L-serine epimerase, encoded by HPBCS100H1_RS04855 or WP_000690399.1.

Limonene and pinene degradation
- cis-2-Methyl-5-isopropylhexa-2,5-dienal + H2O + NAD+ <-> cis-2-Methyl-5-isopropylhexa-2,5-dienoic acid + 2 H+ + NADH in the cytoplasm. cis-2-Methyl-5-isopropylhexa-2,5-dienal dehydrogenase, encoded by HPBCS100H1_RS07035 or WP_000860852.1.
- H2O + NAD+ + trans-2-Methyl-5-isopropylhexa-2,5-dienal <-> 2 H+ + NADH + trans-2-Methyl-5-isopropylhexa-2,5-dienoic acid in the cytoplasm. trans-2-Methyl-5-isopropylhexa-2,5-dienal dehydrogenase, encoded by HPBCS100H1_RS07035 or WP_000860852.1.

Naphthalene degradation
- 2-Methylnaphthalene + Fumarate -> Naphthyl-2-methyl-succinic acid in the cytoplasm. Spore photoproduct lyase (EC 4.1.99.-), encoded by WP_000601473.1.

Cyanoamino acid metabolism
- (Z)-Phenylacetaldehyde oxime <-> Benzyl cyanide + H2O in the cytoplasm. (Z)-phenylacetaldehyde-oxime hydro-lyase, encoded by HPBCS100H1_RS07485 or WP_000917900.1.

Isoquinoline alkaloid biosynthesis
- S-Adenosyl-L-methionine + Phospholipid olefinic fatty acid <-> S-Adenosyl-L-homocysteine + H+ + Phospholipid methylene fatty acid in the cytoplasm. S-Adenosyl-L-methionine:unsaturated-phospholipid methyltransferase, encoded by HPBCS100H1_RS05205.

Others
- H2O + Peptide-L-methionine + Oxidized thioredoxin <-> Peptide-L-methionine (R)-S-oxide + Reduced thioredoxin in the cytoplasm. Peptide-methionine thioredoxin-disulfide S-oxidoreductase, encoded by WP_000866642.1 or HPBCS100H1_RS01520.

CoA catabolism
- N-[(R)-pantothenoyl]-L-cysteinate + ATP <-> N-((R)-4-Phosphopantothenoyl)-L-cysteine + ADP + H+ in the cytoplasm. ATP:Pantothenate 4-Phosphotransferase (EC 2.7.1.33), encoded by WP_000015889.1 or WP_025447022.1.

Bile acid synthesis
- NAD+ + 5beta-cholestane-3alpha,7alpha,26-triol <-> H+ + NADH + 3alpha,7alpha-dihydroxy-5beta-cholestan-26-al in the cytoplasm. Alcohol Dehydrogenase Bile Acid Biosynthesis, encoded by HPBCS100H1_RS00730.